One subsystem of Path2Models BMID000000141143, a genome-scale metabolic model of Salmonella typhimurium (strain LT2 / SGSC1412 / ATCC 700720): 31 reactions and 88 genes.
The model assigns no subsystems; reactions are grouped by the KEGG pathway of their KEGG reaction, so a group may be only a fragment of its pathway. Arrows are two-way because the pipeline did not curate directions.

1. Succinate:CoA ligase (ADP-forming), EC 6.2.1.4, 6.2.1.5
   ADP + phosphate + succinyl-CoA(5-) ⇌ CoA + succinate(2-) + ATP  (intracellular)
   Genes: sucC or sucD
   KEGG R00405

2. Succinate:(acceptor) oxidoreductase, EC 1.3.5.1, 1.3.99.1
   H(+) + succinate(2-) + FAD ⇌ H(+) + FADH2 + fumarate(2-)  (intracellular)
   Genes: sdhC or sdhD or sdhA or sdhB or frdD or frdC or frdB or frdA
   KEGG R00408

3. (S)-malate hydro-lyase (fumarate-forming), EC 4.2.1.2
   H2O + fumarate(2-) ⇌ (S)-malate  (intracellular)
   Genes: STM0761 or STM0762 or fumA or fumC or fumB or MetaCyc_GH9O_1847_MONOMER or MetaCyc_GH9O_2758_MONOMER
   KEGG R01082

4. (S)-malate:NAD+ oxidoreductase, EC 1.1.1.299, 1.1.1.37, 1.1.1.38
   H(+) + NADH(2-) + oxaloacetate ⇌ NAD(+) + (S)-malate  (intracellular)
   Genes: mdh
   KEGG R00342

5. succinyl-CoA:malate CoA-transferase, EC 2.8.3.-
   succinyl-CoA(5-) + (S)-malate ⇌ (S)-malyl-CoA + succinate(2-)  (intracellular)
   Genes: sucC or sucD
   KEGG R00406

6. (3S)-3-carboxy-3-hydroxypropanoyl-CoA glyoxylate-lyase (acetyl-CoA-forming), EC 4.1.3.24
   acetyl-CoA(4-) + glyoxylate ⇌ (S)-malyl-CoA  (intracellular)
   KEGG R00473

7. (S)-3-Hydroxybutanoyl-CoA:NAD+ oxidoreductase, EC 1.1.1.157, 1.1.1.211, 1.1.1.35
   H(+) + NADH(2-) + acetoacetyl-CoA(4-) ⇌ (S)-3-hydroxybutanoyl-CoA(4-) + NAD(+)  (intracellular)
   Genes: yfcX or fadB
   KEGG R01975

8. (S)-3-Hydroxybutanoyl-CoA hydro-lyase, EC 4.2.1.-, 4.2.1.116, 4.2.1.17, 4.2.1.55
   H2O + crotonoyl-CoA(4-) ⇌ (S)-3-hydroxybutanoyl-CoA(4-)  (intracellular)
   Genes: yfcX or fadB
   KEGG R03026

9. 5-methyltetrahydrofolate:NAD+ oxidoreductase, EC 1.5.1.20
   H(+) + NADH(2-) + (6R)-5,10-methylenetetrahydrofolate ⇌ 5-methyltetrahydrofolate(2-) + NAD(+)  (intracellular)
   Genes: metF or MetaCyc_GH9O_5077_MONOMER
   KEGG R07168

10. isocitrate hydro-lyase (cis-aconitate-forming), EC 4.2.1.3
   H2O + cis-aconitate(3-) ⇌ isocitrate(3-)  (intracellular)
   Genes: acnB or acnA
   KEGG R01900

11. Isocitrate:NADP+ oxidoreductase (decarboxylating), EC 1.1.1.42
   CO(2) + 2-oxoglutarate + NADPH ⇌ NADP(+) + isocitrate(3-)  (intracellular)
   Genes: icdA
   KEGG R00267

12. 3-hydroxypropionate:NADP+ oxidoreductase, EC 1.1.1.-, 1.1.1.298
   H(+) + 3-oxopropanoate + NADPH ⇌ NADP(+) + 3-hydroxypropanoate  (intracellular)
   Genes: ydfG
   KEGG R09289

13. 3-hydroxypropionate:CoA ligase (AMP-forming), EC 6.2.1.36
   diphosphate(3-) + 3-hydroxypropanoyl-CoA(4-) + AMP ⇌ CoA + ATP + 3-hydroxypropanoate  (intracellular)
   Genes: MetaCyc_GH9O_3218_MONOMER
   KEGG R09286

14. 3-oxopropanoate:NADP+ oxidoreductase (CoA-malonylating), EC 1.2.1.-, 1.2.1.18, 1.2.1.75
   H(+) + malonyl-CoA(5-) + NADPH ⇌ CoA + 3-oxopropanoate + NADP(+)  (intracellular)
   Genes: STM4421
   KEGG R00740

15. 5,10-methylenetetrahydrofolate:NADP+ oxidoreductase, EC 1.5.1.5
   (6R)-5,10-methylenetetrahydrofolate + NADP(+) ⇌ (6R)-5,10-methenyltetrahydrofolate + NADPH  (intracellular)
   Genes: folD or MetaCyc_GH9O_3015_MONOMER
   KEGG R01220

16. 5,10-Methenyltetrahydrofolate 5-hydrolase (decyclizing), EC 3.5.4.9, 6.3.4.3
   H2O + (6R)-5,10-methenyltetrahydrofolate ⇌ H(+) + 10-formyltetrahydrofolate(2-)  (intracellular)
   Genes: folD or MetaCyc_GH9O_3015_MONOMER
   KEGG R01655

17. Formate:tetrahydrofolate ligase (ADP-forming), EC 3.5.4.9, 6.3.4.3
   ATP + formate + (6S)-5,6,7,8-tetrahydrofolate ⇌ 10-formyltetrahydrofolate(2-) + ADP + phosphate  (intracellular)
   Genes: purT or purN or purH or MetaCyc_GH9O_3015_MONOMER
   KEGG R00943

18. formate:NADP+ oxidoreductase, EC 1.2.1.2, 1.2.1.43
   formate + NADP(+) ⇌ CO(2) + NADPH  (intracellular)
   Genes: fdnI or fdnH or fdnG or fdoI or fdoH or fdoG or fdhF
   KEGG R00134

19. phosphate:oxaloacetate carboxy-lyase (adding phosphate;phosphoenolpyruvate-forming), EC 4.1.1.31
   H(+) + oxaloacetate + phosphate ⇌ CO(2) + H2O + phosphoenolpyruvate  (intracellular)
   Genes: ppc or pckA
   KEGG R00345

20. pyruvate:ferredoxin 2-oxidoreductase (CoA-acetylating), EC 1.2.7.-, 1.2.7.1
   H(+) + CO(2) + reduced ferredoxin + acetyl-CoA(4-) ⇌ CoA + oxidized ferredoxin + pyruvate  (intracellular)
   Genes: aceE or aceF or lpdA or pflF or pflB or tdcE or pflD or nifJ
   KEGG R01196

21. 2-oxoglutarate:ferredoxin oxidoreductase (decarboxylating), EC 1.2.7.3
   2 H(+) + CO(2) + 2 reduced ferredoxin + succinyl-CoA(5-) ⇌ CoA + 2 oxidized ferredoxin + 2-oxoglutarate  (intracellular)
   Genes: lpdA or sucA or sucB
   KEGG R01197

22. ATP:pyruvate,water phosphotransferase, EC 2.7.9.2
   H2O + pyruvate + ATP ⇌ 2 H(+) + AMP + phosphoenolpyruvate + phosphate  (intracellular)
   Genes: pps or pykF or pykA or MetaCyc_GH9O_1982_MONOMER
   KEGG R00199

23. Pyruvate:carbon-dioxide ligase (ADP-forming), EC 6.4.1.1
   pyruvate + ATP + bicarbonate ⇌ H(+) + oxaloacetate + ADP + phosphate  (intracellular)
   Genes: STM0054 or STM0055 or STM0056 or dcoC or dcoB or oadB or oadA or oadG
   KEGG R00344

24. acetyl-CoA:oxaloacetate C-acetyltransferase [(pro-S)-carboxymethyl-forming, ADP-phosphorylating], EC 2.3.3.8, 4.1.3.6
   CoA + citrate + ATP ⇌ acetyl-CoA(4-) + oxaloacetate + ADP + phosphate  (intracellular)
   Genes: gltA or citD2 or citE2 or citF2 or citF or citE or citD or STM3120
   KEGG R00352

25. Acetate:CoA ligase (AMP-forming), EC 6.2.1.1
   diphosphate(3-) + AMP + acetyl-CoA(4-) ⇌ CoA + acetate + ATP  (intracellular)
   Genes: acs or MetaCyc_GH9O_5259_MONOMER
   KEGG R00235

26. ATP:acetate phosphotransferase, EC 2.7.2.1, 2.7.2.15
   acetyl phosphate(2-) + ADP ⇌ acetate + ATP  (intracellular)
   Genes: ackA or MetaCyc_GH9O_635_MONOMER or MetaCyc_GH9O_4035_MONOMER
   KEGG R00315

27. Acetyl-CoA:acetyl-CoA C-acetyltransferase, EC 2.3.1.16, 2.3.1.9
   CoA + acetoacetyl-CoA(4-) ⇌ 2 acetyl-CoA(4-)  (intracellular)
   Genes: yqeF
   KEGG R00238

28. acetyl-CoA:phosphate acetyltransferase, EC 2.3.1.8
   CoA + acetyl phosphate(2-) ⇌ acetyl-CoA(4-) + phosphate  (intracellular)
   Genes: pta or eutD or MetaCyc_GH9O_484_MONOMER or MetaCyc_GH9O_634_MONOMER
   KEGG R00230

29. Acetyl-CoA:carbon-dioxide ligase (ADP-forming), EC 6.4.1.2
   H(+) + malonyl-CoA(5-) + ADP + phosphate ⇌ acetyl-CoA(4-) + ATP + bicarbonate  (intracellular)
   Genes: accA or accD or accB or accC
   KEGG R00742

30. citrate hydro-lyase (cis-aconitate-forming), EC 4.2.1.3, 4.2.1.4
   H2O + cis-aconitate(3-) ⇌ citrate  (intracellular)
   Genes: acnB or acnA or MetaCyc_GH9O_196_MONOMER or MetaCyc_GH9O_1536_MONOMER
   KEGG R01325

31. 3-Hydroxypropionyl-CoA hydro-lyase, EC 4.2.1.116, 4.2.1.17
   H2O + acryloyl-CoA(4-) ⇌ 3-hydroxypropanoyl-CoA(4-)  (intracellular)
   Genes: yfcX or fadB or MetaCyc_GH9O_3218_MONOMER
   KEGG R03045

Genes: acs, MetaCyc_GH9O_5259_MONOMER, sucC, sucD, STM0761, STM0762, fumA, fumC, fumB, MetaCyc_GH9O_1847_MONOMER, MetaCyc_GH9O_2758_MONOMER, acnB, acnA, MetaCyc_GH9O_196_MONOMER, MetaCyc_GH9O_1536_MONOMER, mdh, yfcX, fadB, yqeF, ydfG, MetaCyc_GH9O_3218_MONOMER, pta, eutD, MetaCyc_GH9O_484_MONOMER, MetaCyc_GH9O_634_MONOMER, ackA, MetaCyc_GH9O_635_MONOMER, MetaCyc_GH9O_4035_MONOMER, icdA, ppc, pckA, pps, pykF, pykA, MetaCyc_GH9O_1982_MONOMER, accA, accD, accB, accC, STM4421, sdhC, sdhD, sdhA, sdhB, frdD, frdC, frdB, frdA, metF, MetaCyc_GH9O_5077_MONOMER, folD, MetaCyc_GH9O_3015_MONOMER, purT, purN, purH, aceE, aceF, lpdA, pflF, pflB, tdcE, pflD, nifJ, gltA, citD2, citE2, citF2, citF, citE, citD, STM3120, STM0054, STM0055, STM0056, dcoC, dcoB, oadB, oadA, oadG, sucA, sucB, fdnI, fdnH, fdnG, fdoI, fdoH, fdoG, fdhF

Subsystem: Carbon fixation pathways in prokaryotes